# Biosynthesis of secondary metabolites - Shewanella vesiculosa (part 2 of 2)
KEGG pathway svm01110
Organism: Shewanella vesiculosa (Prokaryotes > Bacteria > other Gammaproteobacteria > Shewanella)
The steps and any description are KEGG's general ones. This genome's genes are matched to them by orthology.
Only part of this genome's gene assignments is listed here.

Further reactions
  trans,trans-Farnesyl diphosphate <=> di-trans,poly-cis-Undecaprenyl diphosphate. trans,trans-Farnesyl diphosphate + 8 Isopentenyl diphosphate <=> di-trans,poly-cis-Undecaprenyl diphosphate + 8 Diphosphate (R06447, EC 2.5.1.31). Catalysed by undecaprenyl diphosphate synthase: uppS (KDH10_001644).
  trans,trans-Farnesyl diphosphate <=> all-trans-Octaprenyl diphosphate. trans,trans-Farnesyl diphosphate + 5 Isopentenyl diphosphate <=> all-trans-Octaprenyl diphosphate + 5 Diphosphate (R09248, EC 2.5.1.90). Catalysed by octaprenyl-diphosphate synthase: ispB (KDH10_003969).
  Acyl-carrier protein + Malonyl-CoA <=> Malonyl-[acyl-carrier protein]. Malonyl-CoA + Acyl-carrier protein <=> CoA + Malonyl-[acyl-carrier protein] (R01626, EC 2.3.1.39). Catalysed by [acyl-carrier-protein] S-malonyltransferase: fabD (KDH10_000533).
  Acetate <=> Acetyl-CoA. ATP + Acetate + CoA <=> AMP + Diphosphate + Acetyl-CoA (R00235, EC 6.2.1.1). Catalysed by acetyl-CoA synthetase: acs (KDH10_000504).
  cis-beta-D-Glucosyl-2-hydroxycinnamate <=> cis-2-Hydroxycinnamate. cis-beta-D-Glucosyl-2-hydroxycinnamate + H2O <=> cis-2-Hydroxycinnamate + D-Glucose (R04998, EC 3.2.1.21). Catalysed by beta-glucosidase: KDH10_001565; beta-glucosidase: KDH10_001556.
  Malonyl-CoA <=> Dodecanoyl-[acyl-carrier protein]. Malonyl-CoA + Acetyl-CoA <=> Dodecanoyl-[acyl-carrier protein] (R11671). Catalysed by 3-oxoacyl-[acyl-carrier protein] reductase: fabG (KDH10_000534); [acyl-carrier-protein] S-malonyltransferase: fabD.
  L-Aspartate <=> Oxaloacetate. L-Aspartate + 2-Oxoglutarate <=> Oxaloacetate + L-Glutamate (R00355, EC 2.6.1.1). Catalysed by aspartate aminotransferase: KDH10_001095.
  Oxaloacetate <=> Phosphoenolpyruvate. ATP + Oxaloacetate <=> ADP + Phosphoenolpyruvate + CO2 (R00341, EC 4.1.1.49). Catalysed by phosphoenolpyruvate carboxykinase (ATP): KDH10_002950.
  Pyruvate <=> Phosphoenolpyruvate. ATP + Pyruvate + H2O <=> AMP + Phosphoenolpyruvate + Orthophosphate (R00199, EC 2.7.9.2). Catalysed by pyruvate, water dikinase: ppsA (KDH10_000659).
  Pyruvate <=> Phosphoenolpyruvate. ATP + Pyruvate <=> ADP + Phosphoenolpyruvate (R00200, EC 2.7.1.40). Catalysed by pyruvate kinase: pyk (KDH10_000859).
  Pyruvate <=> Acetyl-CoA. Pyruvate + CoA + NAD+ <=> Acetyl-CoA + CO2 + NADH + H+ (R00209, EC 1.2.1.104). Catalysed by pyruvate dehydrogenase E1 component: aceE (KDH10_003379); dihydrolipoyl dehydrogenase: lpdA; pyruvate dehydrogenase E2 component (dihydrolipoyllysine-residue acetyltransferase): aceF (KDH10_003380).
  4-Coumarate <=> 4-Hydroxystyrene. 4-Coumarate <=> 4-Hydroxystyrene + CO2 (R02952, EC 4.1.1.102). Catalysed by flavin prenyltransferase: KDH10_002414.
  Sinapyl alcohol <=> Syringyl lignin (R03919, EC 1.11.1.21). Catalysed by catalase-peroxidase: katG (KDH10_000885).
  L-Tyrosine <=> 3-(4-Hydroxyphenyl)pyruvate. L-Tyrosine + 2-Oxoglutarate <=> 3-(4-Hydroxyphenyl)pyruvate + L-Glutamate (R00734, EC 2.6.1.1, 2.6.1.57, 2.6.1.9). Catalysed by aspartate aminotransferase: KDH10_001095; histidinol-phosphate aminotransferase: KDH10_001237; aromatic-amino-acid transaminase: KDH10_000986.
  Coniferyl alcohol <=> Guaiacyl lignin (R02596, EC 1.11.1.21). Catalysed by catalase-peroxidase: katG.
  4-Coumaryl alcohol <=> p-Hydroxyphenyl lignin (R04007, EC 1.11.1.21). Catalysed by catalase-peroxidase: katG.
  Dimethylallyl diphosphate <=> tRNA containing 6-isopentenyladenosine. Dimethylallyl diphosphate + tRNA adenine <=> Diphosphate + tRNA containing 6-isopentenyladenosine (R01122, EC 2.5.1.75). Catalysed by tRNA dimethylallyltransferase: miaA (KDH10_003754).
  Dimethylallyl diphosphate <=> 1-Hydroxy-2-methyl-2-butenyl 4-diphosphate. Dimethylallyl diphosphate + 2 Oxidized ferredoxin + H2O <=> 1-Hydroxy-2-methyl-2-butenyl 4-diphosphate + 2 Reduced ferredoxin + 2 H+ (R08210, EC 1.17.7.4). Catalysed by 4-hydroxy-3-methylbut-2-en-1-yl diphosphate reductase: ispH.
  L-Valine <=> 3-Methyl-2-oxobutanoic acid. L-Valine + Pyruvate <=> 3-Methyl-2-oxobutanoic acid + L-Alanine (R01215, EC 2.6.1.66). Catalysed by alanine-synthesizing transaminase: KDH10_000875.
  2-Oxoglutarate <=> Succinyl-CoA. 2-Oxoglutarate + CoA + NAD+ <=> Succinyl-CoA + CO2 + NADH + H+ (R08549, EC 1.2.1.105). Catalysed by 2-oxoglutarate dehydrogenase E1 component: sucA (KDH10_000613); dihydrolipoyl dehydrogenase: lpdA; 2-oxoglutarate dehydrogenase E2 component (dihydrolipoamide succinyltransferase): odhB (KDH10_000614).
  L-Glutamate <=> 2-Oxoglutarate. 2 L-Glutamate + NADP+ <=> L-Glutamine + 2-Oxoglutarate + NADPH + H+ (R00114, EC 1.4.1.13). Catalysed by glutamate synthase (NADPH) large chain: gltB (KDH10_004098); glutamate synthase (NADPH) small chain: KDH10_004097.
  L-Glutamate <=> L-Glutamyl 5-phosphate. ATP + L-Glutamate <=> ADP + L-Glutamyl 5-phosphate (R00239, EC 2.7.2.11). Catalysed by glutamate 5-kinase: proB (KDH10_002006), proB (KDH10_002252).
  L-Glutamate <=> N-Acetyl-L-glutamate. Acetyl-CoA + L-Glutamate <=> CoA + N-Acetyl-L-glutamate (R00259, EC 2.3.1.1). Catalysed by amino-acid N-acetyltransferase: argA (KDH10_003324).
  N-Acetyl-L-glutamate <=> N-Acetyl-L-glutamate 5-phosphate. ATP + N-Acetyl-L-glutamate <=> ADP + N-Acetyl-L-glutamate 5-phosphate (R02649, EC 2.7.2.8). Catalysed by acetylglutamate kinase: argB (KDH10_002846).
  Uroporphyrinogen I <=> Coproporphyrinogen I. Uroporphyrinogen I <=> Coproporphyrinogen I + 4 CO2 (R04972, EC 4.1.1.37). Catalysed by uroporphyrinogen decarboxylase: hemE.
  Heme <=> Biliverdin-IX-delta. Heme + 3 Reduced acceptor + 3 Oxygen <=> Biliverdin-IX-delta + CO + Fe2+ + 3 Acceptor + 3 H2O (R11816, EC 1.14.99.58). Catalysed by heme oxygenase (biliverdin-IX-beta and delta-forming): hutZ (KDH10_000309).
  3-Phospho-D-glycerate <=> 3-Phospho-D-glyceroyl phosphate. ATP + 3-Phospho-D-glycerate <=> ADP + 3-Phospho-D-glyceroyl phosphate (R01512, EC 2.7.2.3). Catalysed by phosphoglycerate kinase: KDH10_003863.
  3-Phospho-D-glycerate <=> 3-Phosphonooxypyruvate. 3-Phospho-D-glycerate + NAD+ <=> 3-Phosphonooxypyruvate + NADH + H+ (R01513, EC 1.1.1.95). Catalysed by D-3-phosphoglycerate dehydrogenase / 2-oxoglutarate reductase: serA (KDH10_002468).
  L-Serine <=> Pyruvate. L-Serine <=> Pyruvate + Ammonia (R00220, EC 4.3.1.17, 4.3.1.19). Catalysed by L-serine dehydratase: KDH10_000558; threonine dehydratase: ilvA (KDH10_002605).
  O-Phospho-L-serine <=> 3-Phosphonooxypyruvate. O-Phospho-L-serine + 2-Oxoglutarate <=> 3-Phosphonooxypyruvate + L-Glutamate (R04173, EC 2.6.1.52). Catalysed by phosphoserine aminotransferase: serC (KDH10_001098).
  L-Cystathionine <=> L-Homocysteine. L-Cystathionine + H2O <=> L-Homocysteine + Ammonia + Pyruvate (R01286, EC 4.4.1.13). Catalysed by cysteine-S-conjugate beta-lyase: KDH10_001297; cysteine-S-conjugate beta-lyase: KDH10_003635.
  2-(2'-Methylthio)ethylmalic acid <=> 3-(2'-Methylthio)ethylmalic acid (R08620, EC 4.2.1.170). Catalysed by 3-isopropylmalate/(R)-2-methylmalate dehydratase large subunit: leuC.
  L-Homocysteine <=> L-Methionine. 5-Methyltetrahydropteroyltri-L-glutamate + L-Homocysteine <=> Tetrahydropteroyltri-L-glutamate + L-Methionine (R04405, EC 2.1.1.14). Catalysed by 5-methyltetrahydropteroyltriglutamate--homocysteine methyltransferase: metE (KDH10_002191), KDH10_003570.
  D-Glycerate <=> 2-Phospho-D-glycerate. D-Glycerate + ATP <=> 2-Phospho-D-glycerate + ADP (R08572, EC 2.7.1.165). Catalysed by glycerate 2-kinase: KDH10_000323.
  2-Phospho-D-glycerate <=> Phosphoenolpyruvate. 2-Phospho-D-glycerate <=> Phosphoenolpyruvate + H2O (R00658, EC 4.2.1.11). Catalysed by enolase 1/2/3: eno (KDH10_001924).
  2-Phospho-D-glycerate <=> 3-Phospho-D-glycerate (R01518, EC 5.4.2.12). Catalysed by 2,3-bisphosphoglycerate-independent phosphoglycerate mutase: KDH10_003114.
  Ammonia <=> L-Glutamine. L-Glutamine + H2O <=> L-Glutamate + Ammonia (R00256, EC 3.5.1.2, 6.3.5.5). Catalysed by glutaminase: glsB (KDH10_000058); carbamoyl-phosphate synthase large subunit: carB; carbamoyl-phosphate synthase small subunit: carA.
  L-Proline <=> (S)-1-Pyrroline-5-carboxylate. L-Proline + Quinone <=> (S)-1-Pyrroline-5-carboxylate + Hydroquinone (R01253, EC 1.5.5.2). Catalysed by RHH-type transcriptional regulator, proline utilization regulon repressor / proline dehydrogenase / delta 1-pyrroline-5-carboxylate dehydrogenase: putA (KDH10_002458).
  ATP + Glycerol <=> ADP + sn-Glycerol 3-phosphate (R00847, EC 2.7.1.30). Catalysed by glycerol kinase: glpK (KDH10_003334).
  Links Triacylglycerol and 1,2-Diacyl-sn-glycerol. Triacylglycerol + H2O <=> 1,2-Diacyl-sn-glycerol + Fatty acid (R02250, EC 3.1.1.3). Catalysed by triacylglycerol lipase: KDH10_003266.
  CDP-diacylglycerol <=> Phosphatidylserine. CDP-diacylglycerol + L-Serine <=> CMP + Phosphatidylserine (R01800, EC 2.7.8.8). Catalysed by CDP-diacylglycerol---serine O-phosphatidyltransferase: pssA (KDH10_000888); CDP-diacylglycerol---serine O-phosphatidyltransferase: pssA (KDH10_003888).
  Phosphatidylserine <=> Phosphatidylethanolamine. Phosphatidylserine <=> Phosphatidylethanolamine + CO2 (R02055, EC 4.1.1.65). Catalysed by phosphatidylserine decarboxylase: psd (KDH10_003744).
  Phosphatidate <=> CDP-diacylglycerol. CTP + Phosphatidate <=> Diphosphate + CDP-diacylglycerol (R01799, EC 2.7.7.41). Catalysed by phosphatidate cytidylyltransferase: KDH10_001643.
  Phosphatidate <=> 1-Acyl-sn-glycerol 3-phosphate. Phosphatidate + CoA <=> 1-Acyl-sn-glycerol 3-phosphate + Acyl-CoA (R02241, EC 2.3.1.51). Catalysed by 1-acyl-sn-glycerol-3-phosphate acyltransferase: KDH10_003622.
  1,2-Diacyl-sn-glycerol <=> Phosphatidate. ATP + 1,2-Diacyl-sn-glycerol <=> ADP + Phosphatidate (R02240, EC 2.7.1.107). Catalysed by diacylglycerol kinase (ATP): KDH10_000518, KDH10_002792.
  Phosphatidylcholine <=> (9Z,12Z,15Z)-Octadecatrienoic acid. Phosphatidylcholine + H2O <=> 1-Acyl-sn-glycero-3-phosphocholine + (9Z,12Z,15Z)-Octadecatrienoic acid (R07859, EC 3.1.1.4). Catalysed by phospholipase A1/A2: KDH10_002340.
  Phosphatidylcholine <=> (9Z,12Z,15Z)-Octadecatrienoic acid. Phosphatidylcholine + H2O <=> 2-Acyl-sn-glycero-3-phosphocholine + (9Z,12Z,15Z)-Octadecatrienoic acid (R07860, EC 3.1.1.32). Catalysed by phospholipase A1/A2: KDH10_002340.
  ADP <=> ATP. ATP + NDP <=> ADP + Nucleoside triphosphate (R00331, EC 2.7.4.6). Catalysed by nucleoside-diphosphate kinase: ndk (KDH10_001374).
  N-Acetyl-L-glutamate 5-semialdehyde <=> N-Acetyl-L-glutamate 5-phosphate. N-Acetyl-L-glutamate 5-semialdehyde + Orthophosphate + NADP+ <=> N-Acetyl-L-glutamate 5-phosphate + NADPH + H+ (R03443, EC 1.2.1.38). Catalysed by N-acetyl-gamma-glutamyl-phosphate reductase: argC (KDH10_002847).
  sn-Glycerol 3-phosphate <=> Glycerone phosphate. sn-Glycerol 3-phosphate + NAD+ <=> Glycerone phosphate + NADH + H+ (R00842, EC 1.1.1.94). Catalysed by glycerol-3-phosphate dehydrogenase (NAD(P)+): gpsA (KDH10_003117).
  sn-Glycerol 3-phosphate <=> Glycerone phosphate. sn-Glycerol 3-phosphate + NADP+ <=> Glycerone phosphate + NADPH + H+ (R00844, EC 1.1.1.94). Catalysed by glycerol-3-phosphate dehydrogenase (NAD(P)+): gpsA.
  sn-Glycerol 3-phosphate <=> Glycerone phosphate. sn-Glycerol 3-phosphate + FAD <=> Glycerone phosphate + FADH2 (R00848, EC 1.1.5.3). Catalysed by glycerol-3-phosphate dehydrogenase: glpD (KDH10_003093).
  sn-Glycerol 3-phosphate <=> 1-Acyl-sn-glycerol 3-phosphate. sn-Glycerol 3-phosphate + Acyl-CoA <=> 1-Acyl-sn-glycerol 3-phosphate + CoA (R00851, EC 2.3.1.15). Catalysed by glycerol-3-phosphate O-acyltransferase: plsB (KDH10_002768).
  sn-Glycerol 3-phosphate <=> 1-Acyl-sn-glycerol 3-phosphate. Acyl phosphate + sn-Glycerol 3-phosphate <=> 1-Acyl-sn-glycerol 3-phosphate + Orthophosphate (R12241, EC 2.3.1.275). Catalysed by acyl phosphate:glycerol-3-phosphate acyltransferase: plsY (KDH10_004061).
  D-Ribulose 5-phosphate <=> D-Xylulose 5-phosphate (R01529, EC 5.1.3.1). Catalysed by ribulose-phosphate 3-epimerase: rpe (KDH10_002646).
  2-Polyprenyl-6-methoxyphenol <=> 2-Polyprenyl-6-methoxy-1,4-benzoquinone. 2-Polyprenyl-6-methoxyphenol + Oxygen <=> 2-Polyprenyl-6-methoxy-1,4-benzoquinone + H2O (R08773, EC 1.14.13.-). Catalysed by 2-octaprenyl-6-methoxyphenol hydroxylase: ubiH.
  2-Polyprenyl-6-methoxy-1,4-benzoquinone <=> 2-Polyprenyl-3-methyl-6-methoxy-1,4-benzoquinone. 2-Polyprenyl-6-methoxy-1,4-benzoquinone + S-Adenosyl-L-methionine <=> 2-Polyprenyl-3-methyl-6-methoxy-1,4-benzoquinone + S-Adenosyl-L-homocysteine (R08774). Catalysed by demethylmenaquinone methyltransferase / 2-methoxy-6-polyprenyl-1,4-benzoquinol methylase: ubiE.
  D-Fructose 1,6-bisphosphate <=> Glycerone phosphate + D-Glyceraldehyde 3-phosphate (R01068, EC 4.1.2.13). Catalysed by fructose-bisphosphate aldolase, class II: KDH10_003864.
  D-Glyceraldehyde 3-phosphate <=> Glycerone phosphate (R01015, EC 5.3.1.1). Catalysed by triosephosphate isomerase (TIM): KDH10_001986.
  D-Glyceraldehyde 3-phosphate <=> 3-Phospho-D-glyceroyl phosphate. D-Glyceraldehyde 3-phosphate + Orthophosphate + NAD+ <=> 3-Phospho-D-glyceroyl phosphate + NADH + H+ (R01061, EC 1.2.1.12). Catalysed by glyceraldehyde 3-phosphate dehydrogenase (phosphorylating): gap (KDH10_000909), KDH10_000911.
  D-Ribose 5-phosphate <=> D-Ribulose 5-phosphate (R01056, EC 5.3.1.6). Catalysed by ribose 5-phosphate isomerase A: rpiA (KDH10_002167).
  D-Glyceraldehyde 3-phosphate + Sedoheptulose 7-phosphate <=> D-Erythrose 4-phosphate + D-Fructose 6-phosphate. Sedoheptulose 7-phosphate + D-Glyceraldehyde 3-phosphate <=> D-Erythrose 4-phosphate + D-Fructose 6-phosphate (R08575, EC 2.2.1.2). Catalysed by transaldolase: tal (KDH10_000016).
  D-Fructose 6-phosphate <=> D-Fructose 1,6-bisphosphate. D-Fructose 1,6-bisphosphate + H2O <=> D-Fructose 6-phosphate + Orthophosphate (R00762, EC 3.1.3.11). Catalysed by fructose-1,6-bisphosphatase I: KDH10_002494.
  2-Oxoadipate <=> Glutaryl-CoA. 2-Oxoadipate + CoA + NAD+ <=> Glutaryl-CoA + CO2 + NADH + H+ (R01933, EC 1.2.1.-). Catalysed by dihydrolipoyl dehydrogenase: lpdA; 2-oxoglutarate dehydrogenase E2 component (dihydrolipoamide succinyltransferase): odhB.
  Indole <=> L-Tryptophan. L-Serine + Indole <=> L-Tryptophan + H2O (R00674, EC 4.2.1.20). Catalysed by tryptophan synthase alpha chain: trpA; tryptophan synthase beta chain: trpB.
  S-Adenosyl-L-methionine <=> S-Adenosylmethioninamine. S-Adenosyl-L-methionine + H+ <=> S-Adenosylmethioninamine + CO2 (R00178, EC 4.1.1.50). Catalysed by S-adenosylmethionine decarboxylase: KDH10_001253.
  L-Arginine <=> Agmatine. L-Arginine <=> Agmatine + CO2 (R00566, EC 4.1.1.19). Catalysed by arginine decarboxylase: speA (KDH10_001254).
  Agmatine <=> N-Carbamoylputrescine. Agmatine + H2O <=> N-Carbamoylputrescine + Ammonia (R01416, EC 3.5.3.12). Catalysed by agmatine deiminase: aguA (KDH10_000281).
  Isocitrate <=> 2-Oxoglutarate. Isocitrate + NAD+ <=> 2-Oxoglutarate + CO2 + NADH + H+ (R00709, EC 1.1.1.41). Catalysed by isocitrate dehydrogenase (NAD+): KDH10_000150.
  Isocitrate <=> Oxalosuccinate. Isocitrate + NADP+ <=> Oxalosuccinate + NADPH + H+ (R01899, EC 1.1.1.42). Catalysed by isocitrate dehydrogenase: KDH10_000681.
  Oxalosuccinate <=> 2-Oxoglutarate. Oxalosuccinate <=> 2-Oxoglutarate + CO2 (R00268, EC 1.1.1.42). Catalysed by isocitrate dehydrogenase: KDH10_000681.
  (S)-Malate <=> Fumarate. (S)-Malate <=> Fumarate + H2O (R01082, EC 4.2.1.2). Catalysed by fumarate hydratase, class I: KDH10_001124; fumarate hydratase, class II: aspA (KDH10_002810).
  D-Glucose 1-phosphate <=> alpha-D-Glucose 6-phosphate (R00959, EC 5.4.2.2). Catalysed by phosphoglucomutase: KDH10_000883.
  alpha-D-Glucose 6-phosphate <=> beta-D-Glucose 6-phosphate (R02739, EC 5.1.3.15). Catalysed by glucose-6-phosphate 1-epimerase: KDH10_000650.
  beta-D-Glucose 6-phosphate <=> D-Glucono-1,5-lactone 6-phosphate. beta-D-Glucose 6-phosphate + NADP+ <=> D-Glucono-1,5-lactone 6-phosphate + NADPH + H+ (R02736, EC 1.1.1.363, 1.1.1.49). Catalysed by glucose-6-phosphate 1-dehydrogenase: zwf (KDH10_000861).
  D-Glucono-1,5-lactone 6-phosphate <=> 6-Phospho-D-gluconate. D-Glucono-1,5-lactone 6-phosphate + H2O <=> 6-Phospho-D-gluconate (R02035, EC 3.1.1.31). Catalysed by 6-phosphogluconolactonase: pgl (KDH10_000862).
  6-Phospho-D-gluconate <=> D-Ribulose 5-phosphate. 6-Phospho-D-gluconate + NADP+ <=> D-Ribulose 5-phosphate + CO2 + NADPH + H+ (R01528, EC 1.1.1.44). Catalysed by 6-phosphogluconate dehydrogenase: gndA (KDH10_000194).
  6-Phospho-D-gluconate <=> D-Ribulose 5-phosphate. 6-Phospho-D-gluconate + NAD+ <=> D-Ribulose 5-phosphate + CO2 + NADH + H+ (R10221, EC 1.1.1.343). Catalysed by 6-phosphogluconate dehydrogenase: gndA.
  beta-D-Glucose 6-phosphate <=> D-Glucono-1,5-lactone 6-phosphate. beta-D-Glucose 6-phosphate + NAD+ <=> D-Glucono-1,5-lactone 6-phosphate + NADH + H+ (R10907, EC 1.1.1.363). Catalysed by glucose-6-phosphate 1-dehydrogenase: zwf.
  D-Glucose 1-phosphate <=> D-Glucose 6-phosphate (R08639, EC 5.4.2.2). Catalysed by phosphoglucomutase: KDH10_000883.
  D-Gluconic acid <=> 6-Phospho-D-gluconate. ATP + D-Gluconic acid <=> ADP + 6-Phospho-D-gluconate (R01737, EC 2.7.1.12). Catalysed by gluconokinase: KDH10_002716.
  1D-myo-Inositol 3-phosphate <=> myo-Inositol. 1D-myo-Inositol 3-phosphate + H2O <=> myo-Inositol + Orthophosphate (R01187, EC 3.1.3.25). Catalysed by myo-inositol-1(or 4)-monophosphatase: suhB (KDH10_001385).
  Starch <=> D-Glucose 1-phosphate. Starch + Orthophosphate <=> Amylose + D-Glucose 1-phosphate (R02111, EC 2.4.1.1). Catalysed by 4-alpha-glucanotransferase: malQ (KDH10_001134); pullulanase: pulA (KDH10_001887).
  L-Homoserine <=> O-Succinyl-L-homoserine. Succinyl-CoA + L-Homoserine <=> CoA + O-Succinyl-L-homoserine (R01777, EC 2.3.1.46). Catalysed by homoserine O-succinyltransferase/O-acetyltransferase: metA (KDH10_001536).
  O-Succinyl-L-homoserine <=> Succinate + L-Cystathionine. O-Succinyl-L-homoserine + L-Cysteine <=> L-Cystathionine + Succinate (R03260, EC 2.5.1.48). Catalysed by cystathionine gamma-synthase: metB (KDH10_003593).
  Succinate <=> Succinyl-CoA. ATP + Succinate + CoA <=> ADP + Orthophosphate + Succinyl-CoA (R00405, EC 6.2.1.5). Catalysed by succinyl-CoA synthetase alpha subunit: sucD (KDH10_000616); succinyl-CoA synthetase beta subunit: sucC (KDH10_000615).
  Succinate <=> Fumarate. Quinone + Succinate <=> Hydroquinone + Fumarate (R02164, EC 1.3.5.1). Catalysed by succinate dehydrogenase flavoprotein subunit: KDH10_002559; succinate dehydrogenase flavoprotein subunit: sdhA (KDH10_000611); succinate dehydrogenase iron-sulfur subunit: KDH10_000612; succinate dehydrogenase cytochrome b subunit: sdhC (KDH10_000609); succinate dehydrogenase membrane anchor subunit: sdhD (KDH10_000610); succinate dehydrogenase iron-sulfur subunit: KDH10_002558; succinate dehydrogenase subunit C: KDH10_002560.
  Succinate <=> Fumarate. Succinate + 2 Ferricytochrome c <=> Fumarate + 2 Ferrocytochrome c (R13137, EC 1.3.2.4). Catalysed by fumarate reductase (cytochrome): KDH10_003463.
  L-Threonine <=> Glycine. L-Threonine <=> Glycine + Acetaldehyde (R00751, EC 4.1.2.48). Catalysed by threonine aldolase: ltaE (KDH10_000128).
  L-Threonine <=> 2-Oxobutanoate. L-Threonine <=> 2-Oxobutanoate + Ammonia (R00996, EC 4.3.1.19). Catalysed by threonine dehydratase: ilvA.
  AMP <=> ADP. ATP + AMP <=> 2 ADP (R00127, EC 2.7.4.3). Catalysed by adenylate kinase: adk (KDH10_001360).
  IMP <=> 1-(5'-Phosphoribosyl)-5-formamido-4-imidazolecarboxamide. IMP + H2O <=> 1-(5'-Phosphoribosyl)-5-formamido-4-imidazolecarboxamide (R01127, EC 3.5.4.10). Catalysed by phosphoribosylaminoimidazolecarboxamide formyltransferase / IMP cyclohydrolase: purH (KDH10_002530).
  Xanthosine 5'-phosphate <=> Xanthine. Xanthosine 5'-phosphate + Diphosphate <=> Xanthine + 5-Phospho-alpha-D-ribose 1-diphosphate (R02142, EC 2.4.2.8). Catalysed by hypoxanthine phosphoribosyltransferase: hpt (KDH10_002413).
  Xanthosine 5'-phosphate <=> Xanthosine. Xanthosine 5'-phosphate + H2O <=> Xanthosine + Orthophosphate (R02719, EC 3.1.3.5). Catalysed by 5'-nucleotidase: KDH10_001306; 5'/3'-nucleotidase: surE (KDH10_001919); 5'-nucleotidase / UDP-sugar diphosphatase: KDH10_000648.
  Xanthosine <=> Xanthine. Xanthosine + Orthophosphate <=> Xanthine + alpha-D-Ribose 1-phosphate (R02297, EC 2.4.2.1). Catalysed by purine-nucleoside phosphorylase: deoD (KDH10_001966).
  L-Asparagine <=> L-Aspartate. L-Asparagine + H2O <=> L-Aspartate + Ammonia (R00485, EC 3.5.1.1). Catalysed by L-asparaginase / beta-aspartyl-peptidase: KDH10_000474.
  Sulfate <=> Adenylyl sulfate. ATP + Sulfate <=> Diphosphate + Adenylyl sulfate (R00529, EC 2.7.7.4). Catalysed by sulfate adenylyltransferase subunit 1: cysN (KDH10_002337); sulfate adenylyltransferase subunit 2: cysD (KDH10_002338).
  L-Asparagine <=> L-Aspartate. ATP + L-Aspartate + L-Glutamine + H2O <=> AMP + Diphosphate + L-Asparagine + L-Glutamate (R00578, EC 6.3.5.4). Catalysed by asparagine synthase (glutamine-hydrolysing): asnB (KDH10_001309).
  Ethanol <=> Acetaldehyde. Ethanol + NAD+ <=> Acetaldehyde + NADH + H+ (R00754, EC 1.1.1.1). Catalysed by S-(hydroxymethyl)glutathione dehydrogenase / alcohol dehydrogenase: KDH10_003058; acetaldehyde dehydrogenase / alcohol dehydrogenase: adhE (KDH10_000867); alcohol dehydrogenase: yiaY (KDH10_000131).
  5-Phosphoribosylamine <=> 5-Phospho-alpha-D-ribose 1-diphosphate. 5-Phosphoribosylamine + Diphosphate + L-Glutamate <=> L-Glutamine + 5-Phospho-alpha-D-ribose 1-diphosphate + H2O (R01072, EC 2.4.2.14). Catalysed by amidophosphoribosyltransferase: purF (KDH10_001467).
  Butanoyl-CoA <=> Crotonoyl-CoA. Butanoyl-CoA + NAD+ <=> Crotonoyl-CoA + NADH + H+ (R01171, EC 1.3.1.44). Catalysed by enoyl-[acyl-carrier protein] reductase / trans-2-enoyl-CoA reductase (NAD+): KDH10_000370.
  alpha-D-Glucose <=> beta-D-Glucose (R01602, EC 5.1.3.3). Catalysed by aldose 1-epimerase: KDH10_003478.
  (S)-3-Hydroxybutanoyl-CoA <=> Acetoacetyl-CoA. (S)-3-Hydroxybutanoyl-CoA + NAD+ <=> Acetoacetyl-CoA + NADH + H+ (R01975, EC 1.1.1.35). Catalysed by 3-hydroxyacyl-CoA dehydrogenase / enoyl-CoA hydratase / 3-hydroxybutyryl-CoA epimerase / enoyl-CoA isomerase: fadB (KDH10_003038).
  N-Acetylornithine <=> N-Acetyl-L-glutamate 5-semialdehyde. N-Acetylornithine + 2-Oxoglutarate <=> N-Acetyl-L-glutamate 5-semialdehyde + L-Glutamate (R02283, EC 2.6.1.11). Catalysed by acetylornithine/N-succinyldiaminopimelate aminotransferase: KDH10_003767.
  Prunasin <=> Mandelonitrile. Prunasin + H2O <=> Mandelonitrile + D-Glucose (R02558, EC 3.2.1.21). Catalysed by beta-glucosidase: KDH10_001565; beta-glucosidase: KDH10_001556.
  Prunasin <=> Amygdalin. Prunasin + D-Glucose <=> Amygdalin + H2O (R02985, EC 3.2.1.21). Catalysed by beta-glucosidase: KDH10_001565; beta-glucosidase: KDH10_001556.
  (S)-3-Hydroxybutanoyl-CoA <=> Crotonoyl-CoA. (S)-3-Hydroxybutanoyl-CoA <=> Crotonoyl-CoA + H2O (R03026, EC 4.2.1.17). Catalysed by 3-hydroxyacyl-CoA dehydrogenase / enoyl-CoA hydratase / 3-hydroxybutyryl-CoA epimerase / enoyl-CoA isomerase: fadB.
  Links (S)-2-Methylbutanoyl-CoA and CoA. (S)-2-Methylbutanoyl-CoA + Enzyme N6-(dihydrolipoyl)lysine <=> CoA + [Dihydrolipoyllysine-residue (2-methylpropanoyl)transferase] S-(2-methylbutanoyl)dihydrolipoyllysine (R03174, EC 2.3.1.168). Catalysed by 2-oxoisovalerate dehydrogenase E2 component (dihydrolipoyl transacylase): KDH10_000906.
  5-Phosphoribosylamine <=> 5'-Phosphoribosylglycinamide. ATP + 5-Phosphoribosylamine + Glycine <=> ADP + Orthophosphate + 5'-Phosphoribosylglycinamide (R04144, EC 6.3.4.13). Catalysed by phosphoribosylamine---glycine ligase: purD (KDH10_002531).
  5'-Phosphoribosylglycinamide <=> 5'-Phosphoribosyl-N-formylglycinamide. 10-Formyltetrahydrofolate + 5'-Phosphoribosylglycinamide <=> Tetrahydrofolate + 5'-Phosphoribosyl-N-formylglycinamide (R04325, EC 2.1.2.2). Catalysed by phosphoribosylglycinamide formyltransferase 1: purN (KDH10_000480).
  5'-Phosphoribosyl-N-formylglycinamide <=> 2-(Formamido)-N1-(5'-phosphoribosyl)acetamidine. ATP + 5'-Phosphoribosyl-N-formylglycinamide + L-Glutamine + H2O <=> ADP + Orthophosphate + 2-(Formamido)-N1-(5'-phosphoribosyl)acetamidine + L-Glutamate (R04463, EC 6.3.5.3). Catalysed by phosphoribosylformylglycinamidine synthase: purL (KDH10_001776).
  Aminoimidazole ribotide <=> 5-Carboxyamino-1-(5-phospho-D-ribosyl)imidazole. ATP + Aminoimidazole ribotide + HCO3- <=> ADP + Orthophosphate + 5-Carboxyamino-1-(5-phospho-D-ribosyl)imidazole (R07404, EC 6.3.4.18). Catalysed by 5-(carboxyamino)imidazole ribonucleotide synthase: purK (KDH10_001895).
  5-Carboxyamino-1-(5-phospho-D-ribosyl)imidazole <=> 1-(5-Phospho-D-ribosyl)-5-amino-4-imidazolecarboxylate (R07405, EC 5.4.99.18). Catalysed by 5-(carboxyamino)imidazole ribonucleotide mutase: purE (KDH10_001894).
  1-(5'-Phosphoribosyl)-5-amino-4-imidazolecarboxamide <=> 1-(5'-Phosphoribosyl)-5-formamido-4-imidazolecarboxamide. 10-Formyltetrahydrofolate + 1-(5'-Phosphoribosyl)-5-amino-4-imidazolecarboxamide <=> Tetrahydrofolate + 1-(5'-Phosphoribosyl)-5-formamido-4-imidazolecarboxamide (R04560, EC 2.1.2.3). Catalysed by phosphoribosylaminoimidazolecarboxamide formyltransferase / IMP cyclohydrolase: purH.
  5'-Phosphoribosylglycinamide <=> 5'-Phosphoribosyl-N-formylglycinamide. Formate + ATP + 5'-Phosphoribosylglycinamide <=> ADP + Orthophosphate + 5'-Phosphoribosyl-N-formylglycinamide (R06974, EC 6.3.1.21). Catalysed by phosphoribosylglycinamide formyltransferase 2: purT (KDH10_003989).
  (2S,3S)-3-Hydroxy-2-methylbutanoyl-CoA <=> 2-Methylacetoacetyl-CoA. (2S,3S)-3-Hydroxy-2-methylbutanoyl-CoA + NAD+ <=> 2-Methylacetoacetyl-CoA + NADH + H+ (R04203, EC 1.1.1.35). Catalysed by 3-hydroxyacyl-CoA dehydrogenase / enoyl-CoA hydratase / 3-hydroxybutyryl-CoA epimerase / enoyl-CoA isomerase: fadB.
  (2S,3S)-3-Hydroxy-2-methylbutanoyl-CoA <=> 2-Methylbut-2-enoyl-CoA. (2S,3S)-3-Hydroxy-2-methylbutanoyl-CoA <=> 2-Methylbut-2-enoyl-CoA + H2O (R04204, EC 4.2.1.17). Catalysed by 3-hydroxyacyl-CoA dehydrogenase / enoyl-CoA hydratase / 3-hydroxybutyryl-CoA epimerase / enoyl-CoA isomerase: fadB.
  2-Octaprenyl-6-methoxy-1,4-benzoquinone <=> 2-Octaprenyl-3-methyl-6-methoxy-1,4-benzoquinone. 2-Octaprenyl-6-methoxy-1,4-benzoquinone + S-Adenosyl-L-methionine <=> 2-Octaprenyl-3-methyl-6-methoxy-1,4-benzoquinone + S-Adenosyl-L-homocysteine (R04990). Catalysed by demethylmenaquinone methyltransferase / 2-methoxy-6-polyprenyl-1,4-benzoquinol methylase: ubiE.
  2-Octaprenyl-3-methyl-5-hydroxy-6-methoxy-1,4-benzoquinone <=> Ubiquinone-8. 2-Octaprenyl-3-methyl-5-hydroxy-6-methoxy-1,4-benzoquinone + S-Adenosyl-L-methionine <=> Ubiquinone-8 + S-Adenosyl-L-homocysteine (R05614, EC 2.1.1.64). Catalysed by 2-polyprenyl-6-hydroxyphenyl methylase / 3-demethylubiquinone-9 3-methyltransferase: ubiG.
  UDP-glucose <=> D-Glucose 1-phosphate. UTP + D-Glucose 1-phosphate <=> Diphosphate + UDP-glucose (R00289, EC 2.7.7.9). Catalysed by UTP--glucose-1-phosphate uridylyltransferase: galU (KDH10_000102), galU (KDH10_001478).
  D-Fructose <=> D-Fructose 6-phosphate. ATP + D-Fructose <=> ADP + D-Fructose 6-phosphate (R00760, EC 2.7.1.4). Catalysed by fructokinase: KDH10_000872, KDH10_003136.
  (S)-3-Methyl-2-oxopentanoic acid + Enzyme N6-(lipoyl)lysine <=> [Dihydrolipoyllysine-residue (2-methylpropanoyl)transferase] S-(2-methylbutanoyl)dihydrolipoyllysine + CO2 (R04225, EC 1.2.4.4). Catalysed by 2-oxoisovalerate dehydrogenase E1 component subunit beta: KDH10_000905.
  Enzyme N6-(dihydrolipoyl)lysine + NAD+ <=> Enzyme N6-(lipoyl)lysine + NADH + H+ (R07618, EC 1.8.1.4). Catalysed by dihydrolipoyl dehydrogenase: lpdA.

Other genes on the map
  glpE (KDH10_003176): thiosulfate sulfurtransferase [K02439; EC 2.8.1.1]
  plsX (KDH10_000531): phosphate acyltransferase PlsX [K03621; EC 2.3.1.274]

Modules complete in this genome
  Cysteine biosynthesis, serine => cysteine (M00021)
  Tryptophan biosynthesis, chorismate => tryptophan (M00023)
  Phenylalanine biosynthesis, chorismate => phenylpyruvate => phenylalanine (M00024)
  Histidine biosynthesis, PRPP => histidine (M00026)
  Glyoxylate cycle (M00012)
  Ubiquinone biosynthesis, prokaryotes, chorismate (+ polyprenyl-PP) => ubiquinol (M00117)
  Heme biosynthesis, plants and bacteria, glutamate => heme (M00121)
  Leucine biosynthesis, 2-oxoisovalerate => 2-oxoisocaproate (M00432)
  dTDP-L-Rha biosynthesis, Glc-1P => dTDP-L-Rha (M00793)

Related pathways
  Glycolysis / Gluconeogenesis; Citrate cycle (TCA cycle); Pentose phosphate pathway; Ubiquinone and other terpenoid-quinone biosynthesis; Arginine biosynthesis; Purine metabolism; Alanine, aspartate and glutamate metabolism; Glycine, serine and threonine metabolism; Monobactam biosynthesis; Cysteine and methionine metabolism; Valine, leucine and isoleucine degradation; Valine, leucine and isoleucine biosynthesis; Lysine biosynthesis; Carbapenem biosynthesis; Histidine metabolism; Tryptophan metabolism; Phenylalanine, tyrosine and tryptophan biosynthesis; Novobiocin biosynthesis; Cyanoamino acid metabolism; Starch and sucrose metabolism; Streptomycin biosynthesis; Polyketide sugar unit biosynthesis; Acarbose and validamycin biosynthesis; Glycerophospholipid metabolism; alpha-Linolenic acid metabolism; Glyoxylate and dicarboxylate metabolism; Butanoate metabolism; Riboflavin metabolism; Pantothenate and CoA biosynthesis; Porphyrin metabolism; Terpenoid backbone biosynthesis; Biosynthesis of various plant secondary metabolites
